phosphopantothenate biosynthesis I in an organism or community that the file does not name
Subsystem of bin_019 (David-Lee86/min-com-choc), a genome-scale metabolic model of an organism or community that the file does not name. It holds 4 reactions and 9 genes.

reaction | equation | compartment | EC | gene rule | PMID
5,10-Methylenetetrahydrofolate:3-methyl-2-oxobutanoate | a 5,10-methylenetetrahydrofolate + 3-methyl-2-oxobutanoate + H2O -> 2-dehydropantoate + a tetrahydrofolate | cytosol | - | bin_019_contig11_18201_18995_- | -
(R)-Pantoate:NADP+ 2-oxidoreductase | 2-dehydropantoate + NADPH + H+ -> (R)-pantoate + NADP+ | cytosol | - | (bin_019_contig19_68296_68715_+) or (bin_019_contig19_68768_69187_+) or (bin_019_contig15_869531_870457_+) or (bin_019_contig7_851_1345_+) or (bin_019_contig7_429_836_+) | -
pantoate-beta-alanine ligase | β-alanine + (R)-pantoate + ATP -> H+ + (R)-pantothenate + diphosphate + AMP | cytosol | - | (bin_019_contig1_5174_5548_-) or (bin_019_contig1_4866_5156_-) or (bin_019_contig11_17333_18184_-) | -
ATP:pantothenate 4'-phosphotransferase | (R)-pantothenate + ATP -> H+ + (R)-4'-phosphopantothenate + ADP | cytosol | - | - | -

Genes: bin_019_contig11_18201_18995_-, bin_019_contig1_5174_5548_-, bin_019_contig1_4866_5156_-, bin_019_contig11_17333_18184_-, bin_019_contig19_68296_68715_+, bin_019_contig19_68768_69187_+, bin_019_contig15_869531_870457_+, bin_019_contig7_851_1345_+, bin_019_contig7_429_836_+